AGORA2 Bacillus cereus BAG4X12 1: Purine catabolism
Organism: Bacillus cereus BAG4X12 1
14 reactions and 31 genes.

1. 5aizc decarboxylase, EC 4.1.1.21
   5-amino-1-(5-phospho-D-ribosyl)imidazole-4-carboxylate + proton → 5-amino-1-(5-phospho-D-ribosyl)imidazole + Carbon dioxide  (cytosol)
   Genes: (IE9_RS00770 and IE9_RS00765) or IE9_RS00770 or IE9_RS00765

2. 5-Hydroxyisourate amidohydrolase
   5-Hydroxyisourate + Water ⇌ 5-Hydroxy-2-oxo-4-ureido-2,5-dihydro-1H-imidazole-5-carboxylate + proton  (cytosol)
   Genes: WP_001108367.1 or WP_000139954.1 or IE9_RS18075

3. adenosine hydrolase, EC 3.2.2.8
   Adenosine + Water → Adenine + D-ribose  (cytosol)
   Genes: IE9_RS16385 or IE9_RS24170 or IE9_RS12225 or IE9_RS13280 or IE9_RS10480 or WP_001223680.1 or IE9_RS11760 or WP_001125053.1

4. Purine-Nucleoside Phosphorylase (Deoxyadenosine), EC 2.4.2.1
   2-deoxyadenosine + hydrogenphosphate ⇌ 2-Deoxy-D-ribose 1-phosphate + Adenine  (cytosol)
   Genes: (IE9_RS23350 or IE9_RS06540 or IE9_RS19100) or (WP_001078446.1 or WP_000110707.1)

5. Purine-Nucleoside Phosphorylase (Deoxyguanosine), EC 2.4.2.1, 2.4.2.4
   Deoxyguanosine + hydrogenphosphate ⇌ 2-Deoxy-D-ribose 1-phosphate + Guanine  (cytosol)
   Genes: (IE9_RS19100 or IE9_RS23350 or IE9_RS06540) or (WP_000110707.1 or WP_001078446.1)

6. Purine-Nucleoside Phosphorylase (Deoxyinosine), EC 2.4.2.1, 2.4.2.4
   Deoxyinosine + hydrogenphosphate ⇌ 2-Deoxy-D-ribose 1-phosphate + Hypoxanthine  (cytosol)
   Genes: (IE9_RS19100 or IE9_RS06540 or IE9_RS23350) or (WP_001078446.1 or WP_000110707.1)

7. Purine-Nucleoside Phosphorylase (Inosine), EC 2.4.2.1, 2.4.2.15
   Inosine + hydrogenphosphate ⇌ Hypoxanthine + alpha-D-Ribose 1-phosphate  (cytosol)
   Genes: (IE9_RS19100 or IE9_RS23350 or IE9_RS06540) or (WP_001078446.1 or WP_000110707.1) or WP_001092230.1

8. Purine nucleoside:orthophosphate ribosyltransferase
   Nebularine + hydrogenphosphate ⇌ Purine + alpha-D-Ribose 1-phosphate  (cytosol)
   Genes: WP_000110707.1 or WP_001078446.1

9. Purine-Nucleoside Phosphorylase (Guanosine), EC 2.4.2.1, 2.4.2.15
   Guanosine + hydrogenphosphate ⇌ Guanine + alpha-D-Ribose 1-phosphate  (cytosol)
   Genes: (IE9_RS19100 or IE9_RS23350 or IE9_RS06540) or (WP_001078446.1 or WP_000110707.1) or WP_001092230.1

10. Urate-3-ribonucleoside:orthophosphate D-ribosyltransferase
   hydrogenphosphate + Urate-3-ribonucleoside ⇌ alpha-D-Ribose 1-phosphate + Urate  (cytosol)
   Genes: WP_001983022.1 or IE9_RS19095 or IE9_RS08315 or WP_001243069.1

11. Allantoate amidinohydrolase, EC 3.5.3.4
   allantoate + Water ⇌ (-)-Ureidoglycolate + Urea  (cytosol)
   Genes: WP_000399831.1

12. 5-Nucleotidase (IMP), EC 3.1.3.5, 3.1.3.99
   Water + IMP → Inosine + hydrogenphosphate  (cytosol)
   Genes: IE9_RS19170 or IE9_RS14535

13. xanthine phosphoribosyltransferase, EC 2.4.2.22, 2.4.2.8
   5-Phospho-alpha-D-ribose 1-diphosphate + Xanthine → Diphosphate + Xanthosine 5-phosphate  (cytosol)
   Genes: (IE9_RS26375 or IE9_RS22755) or (IE9_RS07055 or WP_000866483.1)

14. Xanthine:Oxygen Oxidoreductase, EC 1.17.3.2
   Water + O2 + Xanthine → Hydrogen peroxide + Urate  (cytosol)
   Genes: WP_000940073.1